One subsystem of ecoli (jotech/gapseq), a genome-scale metabolic model of an organism or community that the file does not name: 9 reactions and 5 genes.

1. D-glucose-6-phosphate aldose-ketose-isomerase, EC 5.3.1.9
   D-glucose-6-phosphate <=> D-fructose-6-phosphate  (cytosol)
   Genes: NP_417320.1 or NP_418449.1
   KEGG R00771; MetaNetX MNXR106678

2. beta-D-Glucose 6-phosphate ketol-isomerase, EC 5.3.1.9
   beta-D-Glucose 6-phosphate <=> D-fructose-6-phosphate  (cytosol)
   Genes: NP_417320.1 or NP_418449.1

3. D-glucose-6-phosphate:NADP+ 1-oxidoreductase, EC 1.1.1.49
   NADP + D-glucose-6-phosphate <=> H+ + NADPH + 6-phospho-D-glucono-1-5-lactone  (cytosol)
   Genes: NP_416366.1
   KEGG R00835; MetaNetX MNXR99907

4. 6-Phospho-D-glucono-1,5-lactone lactonohydrolase, EC 3.1.1.31
   H2O + 6-phospho-D-glucono-1-5-lactone => H+ + 6-Phospho-D-gluconate  (cytosol)
   Genes: NP_415288.1
   KEGG R02035; MetaNetX MNXR102539

5. rxn11040, EC 1.1.1.44
   NAD + 6-Phospho-D-gluconate => CO2 + NADH + D-Ribulose5-phosphate  (cytosol)
   Genes: NP_416533.1
   KEGG R10221; MetaNetX MNXR113581

6. beta-D-Glucose-6-phosphate:NADP+ 1-oxoreductase, EC 1.1.1.49
   NADP + beta-D-Glucose 6-phosphate <=> H+ + NADPH + 6-phospho-D-glucono-1-5-lactone  (cytosol)
   Genes: NP_416366.1
   KEGG R02736; MetaNetX MNXR99903

7. D-glucose-6-phosphate:NADP+ 1-oxidoreductase, EC 1.1.1.49
   NADP + 6-O-phosphonato-alpha-D-glucopyranose <=> H+ + NADPH + 6-phospho-D-glucono-1-5-lactone  (cytosol)
   Genes: NP_416366.1

8. alpha-D-Glucose 6-phosphate ketol-isomerase, EC 5.3.1.9
   D-glucose-6-phosphate <=> beta-D-Glucose 6-phosphate  (cytosol)
   Genes: NP_417320.1 or NP_418449.1

9. alpha-D-Glucose 6-phosphate ketol-isomerase, EC 5.3.1.9
   6-O-phosphonato-alpha-D-glucopyranose <=> 6-O-phosphonato-beta-D-fructofuranose  (cytosol)
   Genes: NP_417320.1 or NP_418449.1

Subsystem: formaldehyde oxidation I